Glycerophospholipid metabolism in an organism or community that the file does not name
Subsystem of AA2 (Toepfer-Lab/C7-maize-syncom), a genome-scale metabolic model of an organism or community that the file does not name. It holds 111 reactions and 23 genes.
The model file names no subsystems; reactions are grouped by the subsystem or pathway that their identifiers have in BiGG, VMH, KEGG or MetaCyc, so a group may be only a fragment of its pathway.

1. 2-acyl-glycerophospho-ethanolamine acyltransferase (n-C12:0)
   2-Acyl-sn-glycero-3-phosphoethanolamine (n-C12:0) + ATP + Dodecanoate (n-C12:0) -> AMP + Phosphatidylethanolamine (didodecanoyl, n-C12:0) + Diphosphate  (cytosol)
   Genes: WP_079213233.1

2. 2-acyl-glycerophospho-ethanolamine acyltransferase (n-C18:0), EC 2.3.1.40
   2-Acyl-sn-glycero-3-phosphoethanolamine (n-C18:0) + ATP + Octadecanoate (n-C18:0) -> AMP + Phosphatidylethanolamine (dioctadecanoyl, n-C18:0) + Diphosphate  (cytosol)
   Genes: WP_079213233.1

3. 2-acyl-glycerophospho-glycerol acyltransferase (n-C12:0)
   2-Acyl-sn-glycero-3-phosphoglycerol (n-C12:0) + ATP + Dodecanoate (n-C12:0) -> AMP + Phosphatidylglycerol (didodecanoyl, n-C12:0) + Diphosphate  (cytosol)
   Genes: WP_079213233.1

4. 2-acyl-glycerophospho-glycerol acyltransferase (n-C14:1)
   2-Acyl-sn-glycero-3-phosphoglycerol (n-C14:1) + ATP + Tetradecenoate (n-C14:1) -> AMP + Phosphatidylglycerol (ditetradec-7-enoyl, n-C14:1) + Diphosphate  (cytosol)
   Genes: WP_079213233.1

5. 2-acyl-glycerophospho-glycerol acyltransferase (n-C18:0)
   2-Acyl-sn-glycero-3-phosphoglycerol (n-C18:0) + ATP + Octadecanoate (n-C18:0) -> AMP + Phosphatidylglycerol (dioctadecanoyl, n-C18:0) + Diphosphate  (cytosol)
   Genes: WP_079213233.1

6. Acyl-(acyl carrier protein):phosphate acyltransferase (C14:0)
   H+ + Myristoyl-ACP (n-C14:0ACP) + Phosphate -> Acyl carrier protein + Tetradecanoyl-phosphate (n-C14:0)  (cytosol)
   Genes: WP_002963616.1 and WP_007874476.1

7. Acylphosphatase (C14:0)
   H2O + Tetradecanoyl-phosphate (n-C14:0) -> 2 H+ + Phosphate + Tetradecanoate (n-C14:0)  (cytosol)

8. 2-acyl-glycerophospho-glycerol acyltransferase (n-C14:0)
   2-Acyl-sn-glycero-3-phosphoglycerol (n-C14:0) + ATP + Tetradecanoate (n-C14:0) -> AMP + Phosphatidylglycerol (ditetradecanoyl, n-C14:0) + Diphosphate  (cytosol)
   Genes: WP_079213233.1

9. Acyl-(acyl carrier protein):phosphate acyltransferase (C16:0)
   H+ + Palmitoyl-ACP (n-C16:0ACP) + Phosphate -> Acyl carrier protein + Hexadecanoyl-phosphate (n-C16:0)  (cytosol)
   Genes: WP_002963616.1 and WP_007874476.1

10. Acyl-phosphate:glycerol-3-phosphate acyltransferase (C16:0)
   Glycerol 3-phosphate + Hexadecanoyl-phosphate (n-C16:0) -> 1-hexadecanoyl-sn-glycerol 3-phosphate + H+ + Phosphate  (cytosol)
   Genes: WP_007878647.1

11. 1-hexadecanoyl-sn-glycerol 3-phosphate O-acyltransferase (n-C16:0), EC 2.3.1.51
   1-hexadecanoyl-sn-glycerol 3-phosphate + Palmitoyl-ACP (n-C16:0ACP) -> Acyl carrier protein + 1,2-dihexadecanoyl-sn-glycerol 3-phosphate  (cytosol)
   Genes: WP_079212397.1 or WP_079212521.1

12. CDP-diacylglycerol synthetase (n-C16:0), EC 2.7.7.41
   CTP + H+ + 1,2-dihexadecanoyl-sn-glycerol 3-phosphate -> CDP-1,2-dihexadecanoylglycerol + Diphosphate  (cytosol)
   Genes: WP_007875204.1 or WP_079213234.1

13. Phosphatidylglycerol synthase (n-C16:0), EC 2.7.8.5
   CDP-1,2-dihexadecanoylglycerol + Glycerol 3-phosphate -> CMP + H+ + Phosphatidylglycerophosphate (dihexadecanoyl, n-C16:0)  (cytosol)
   Genes: WP_007874352.1

14. Phosphatidylglycerol phosphate phosphatase (n-C16:0), EC 3.1.3.27
   H2O + Phosphatidylglycerophosphate (dihexadecanoyl, n-C16:0) -> Phosphatidylglycerol (dihexadecanoyl, n-C16:0) + Phosphate  (cytosol)
   Genes: WP_007874395.1

15. Phosphatidylserine syntase (n-C16:0), EC 2.7.8.8
   CDP-1,2-dihexadecanoylglycerol + L-Serine -> CMP + H+ + Phosphatidylserine (dihexadecanoyl, n-C16:0)  (cytosol)
   Genes: WP_079211577.1

16. Phosphatidylserine decarboxylase (n-C16:0), EC 4.1.1.65
   H+ + Phosphatidylserine (dihexadecanoyl, n-C16:0) -> CO2 + Phosphatidylethanolamine (dihexadecanoyl, n-C16:0)  (cytosol)
   Genes: WP_007873795.1

17. Phosphatidate phosphatase (n-C16:0), EC 3.1.3.4
   H2O + 1,2-dihexadecanoyl-sn-glycerol 3-phosphate -> 1,2-Diacyl-sn-glycerol (dihexadecanoyl, n-C16:0) + Phosphate  (cytosol)

18. Diacylglycerol kinase (n-C16:0), EC 2.7.1.107
   1,2-Diacyl-sn-glycerol (dihexadecanoyl, n-C16:0) + ATP -> ADP + H+ + 1,2-dihexadecanoyl-sn-glycerol 3-phosphate  (cytosol)
   Genes: WP_007874929.1 or WP_079211831.1

19. Acyl-(acyl carrier protein):phosphate acyltransferase (C18:1)
   H+ + Cis-octadec-11-enoyl-[acyl-carrier protein] (n-C18:1) + Phosphate -> Acyl carrier protein + Octadecanoyl-phosphate (n-C18:1)  (cytosol)
   Genes: WP_002963616.1 and WP_007874476.1

20. Acyl-phosphate:glycerol-3-phosphate acyltransferase (C18:1)
   Glycerol 3-phosphate + Octadecanoyl-phosphate (n-C18:1) -> 1-octadec-11-enoyl-sn-glycerol 3-phosphate + H+ + Phosphate  (cytosol)
   Genes: WP_007878647.1

21. 1-octadec-7-enoyl-sn-glycerol 3-phosphate O-acyltransferase (n-C18:1), EC 2.3.1.51
   1-octadec-11-enoyl-sn-glycerol 3-phosphate + Cis-octadec-11-enoyl-[acyl-carrier protein] (n-C18:1) -> Acyl carrier protein + 1,2-dioctadec-11-enoyl-sn-glycerol 3-phosphate  (cytosol)
   Genes: WP_079212397.1 or WP_079212521.1

22. CDP-diacylglycerol synthetase (n-C18:1), EC 2.7.7.41
   CTP + H+ + 1,2-dioctadec-11-enoyl-sn-glycerol 3-phosphate -> CDP-1,2-dioctadec-11-enoylglycerol + Diphosphate  (cytosol)
   Genes: WP_079213234.1

23. Phosphatidylglycerol synthase (n-C18:1), EC 2.7.8.5
   CDP-1,2-dioctadec-11-enoylglycerol + Glycerol 3-phosphate -> CMP + H+ + Phosphatidylglycerophosphate (dioctadec-11-enoyl, n-C18:1)  (cytosol)
   Genes: WP_007874352.1

24. Phosphatidylserine syntase (n-C18:1), EC 2.7.8.8
   CDP-1,2-dioctadec-11-enoylglycerol + L-Serine -> CMP + H+ + Phosphatidylserine (dioctadec-11-enoyl, n-C18:1)  (cytosol)

25. Phosphatidylserine decarboxylase (n-C18:1), EC 4.1.1.65
   H+ + Phosphatidylserine (dioctadec-11-enoyl, n-C18:1) -> CO2 + Phosphatidylethanolamine (dioctadec-11-enoyl, n-C18:1)  (cytosol)
   Genes: WP_007873795.1

26. Phosphatidate phosphatase (n-C18:1)
   H2O + 1,2-dioctadec-11-enoyl-sn-glycerol 3-phosphate -> 1,2-Diacyl-sn-glycerol (dioctadec-11-enoyl, n-C18:1) + Phosphate  (cytosol)

27. Diacylglycerol kinase (n-C18:1)
   1,2-Diacyl-sn-glycerol (dioctadec-11-enoyl, n-C18:1) + ATP -> ADP + H+ + 1,2-dioctadec-11-enoyl-sn-glycerol 3-phosphate  (cytosol)
   Genes: WP_007874929.1

28. Aldose reductase (acetol)
   Acetol cytosol + H+ + NADH -> (R)-Propane-1,2-diol + NAD+  (cytosol)
   Genes: WP_079213586.1

29. Diacylglycerol kinase (n-C12:0)
   1,2-Diacyl-sn-glycerol (didodecanoyl, n-C12:0) + ATP -> ADP + H+ + 1,2-didodecanoyl-sn-glycerol 3-phosphate  (cytosol)
   Genes: WP_007874929.1

30. CDP-diacylglycerol synthetase (n-C12:0), EC 2.7.7.41
   CTP + H+ + 1,2-didodecanoyl-sn-glycerol 3-phosphate -> CDP-1,2-didodecanoylglycerol + Diphosphate  (cytosol)
   Genes: WP_079213234.1

31. Phosphatidylglycerol synthase (n-C12:0), EC 2.7.8.5
   CDP-1,2-didodecanoylglycerol + Glycerol 3-phosphate -> CMP + H+ + Phosphatidylglycerophosphate (didodecanoyl, n-C12:0)  (cytosol)
   Genes: WP_007874352.1

32. Diacylglycerol kinase (n-C14:0)
   1,2-Diacyl-sn-glycerol (ditetradecanoyl, n-C14:0) + ATP -> ADP + H+ + 1,2-ditetradecanoyl-sn-glycerol 3-phosphate  (cytosol)
   Genes: WP_007874929.1

33. CDP-diacylglycerol synthetase (n-C14:0), EC 2.7.7.41
   CTP + H+ + 1,2-ditetradecanoyl-sn-glycerol 3-phosphate -> CDP-1,2-ditetradecanoylglycerol + Diphosphate  (cytosol)
   Genes: WP_079213234.1

34. Phosphatidylglycerol synthase (n-C14:0)
   CDP-1,2-ditetradecanoylglycerol + Glycerol 3-phosphate -> CMP + H+ + Phosphatidylglycerophosphate (ditetradecanoyl, n-C14:0)  (cytosol)
   Genes: WP_007874352.1

35. Diacylglycerol kinase (n-C14:1)
   1,2-Diacyl-sn-glycerol (ditetradec-7-enoyl, n-C14:1) + ATP -> ADP + H+ + 1,2-ditetradec-7-enoyl-sn-glycerol 3-phosphate  (cytosol)
   Genes: WP_007874929.1

36. CDP-diacylglycerol synthetase (n-C14:1), EC 2.7.7.41
   CTP + H+ + 1,2-ditetradec-7-enoyl-sn-glycerol 3-phosphate -> CDP-1,2-ditetradec-7-enoylglycerol + Diphosphate  (cytosol)
   Genes: WP_079213234.1

37. Phosphatidylglycerol synthase (n-C14:1)
   CDP-1,2-ditetradec-7-enoylglycerol + Glycerol 3-phosphate -> CMP + H+ + Phosphatidylglycerophosphate (ditetradec-7-enoyl, n-C14:1)  (cytosol)
   Genes: WP_007874352.1

38. Diacylglycerol kinase (n-C16:1)
   1,2-Diacyl-sn-glycerol (dihexadec-9-enoyl, n-C16:1) + ATP -> ADP + H+ + 1,2-dihexadec-9-enoyl-sn-glycerol 3-phosphate  (cytosol)
   Genes: WP_007874929.1

39. CDP-diacylglycerol synthetase (n-C16:1), EC 2.7.7.41
   CTP + H+ + 1,2-dihexadec-9-enoyl-sn-glycerol 3-phosphate -> CDP-1,2-dihexadec-9-enoylglycerol + Diphosphate  (cytosol)
   Genes: WP_079213234.1

40. Phosphatidylglycerol synthase (n-C16:1), EC 2.7.8.5
   CDP-1,2-dihexadec-9-enoylglycerol + Glycerol 3-phosphate -> CMP + H+ + Phosphatidylglycerophosphate (dihexadec-9-enoyl, n-C16:1)  (cytosol)
   Genes: WP_007874352.1

41. Diacylglycerol kinase (n-C18:0)
   1,2-Diacyl-sn-glycerol (dioctadecanoyl, n-C18:0) + ATP -> ADP + H+ + 1,2-dioctadecanoyl-sn-glycerol 3-phosphate  (cytosol)
   Genes: WP_007874929.1

42. CDP-diacylglycerol synthetase (n-C18:0), EC 2.7.7.41
   CTP + H+ + 1,2-dioctadecanoyl-sn-glycerol 3-phosphate -> CDP-1,2-dioctadecanoylglycerol + Diphosphate  (cytosol)
   Genes: WP_079213234.1

43. Phosphatidylglycerol synthase (n-C18:0), EC 2.7.8.5
   CDP-1,2-dioctadecanoylglycerol + Glycerol 3-phosphate -> CMP + H+ + Phosphatidylglycerophosphate (dioctadecanoyl, n-C18:0)  (cytosol)
   Genes: WP_007874352.1

44. Glycerophosphodiester phosphodiesterase (Glycerophosphocholine), EC 3.1.4.2, 3.1.4.46
   Sn-Glycero-3-phosphocholine + H2O -> Choline + Glycerol 3-phosphate + H+  (cytosol)
   Genes: WP_079211957.1 or WP_079212483.1

45. Glycerol-3-phosphate acyltransferase (C16:0), EC 2.3.1.15
   Glycerol 3-phosphate + Palmitoyl-ACP (n-C16:0ACP) -> 1-hexadecanoyl-sn-glycerol 3-phosphate + Acyl carrier protein  (cytosol)
   Genes: WP_002963616.1

46. Glycerol-3-phosphate acyltransferase (C18:1), EC 2.3.1.15
   Glycerol 3-phosphate + Cis-octadec-11-enoyl-[acyl-carrier protein] (n-C18:1) -> 1-octadec-11-enoyl-sn-glycerol 3-phosphate + Acyl carrier protein  (cytosol)
   Genes: WP_002963616.1

47. Glycerol 3 phosphate dehydrogenase  NAD, EC 1.1.1.8, 1.1.1.94
   Dihydroxyacetone phosphate + H+ + NADH <-> Glycerol 3-phosphate + NAD+  (cytosol)
   Genes: WP_079212405.1

48. Glycerol 3 phosphate dehydrogenase  menaquinone 7
   Glycerol 3-phosphate + Menaquinone 7 -> Dihydroxyacetone phosphate + Menaquinol 7  (cytosol)
   Genes: WP_079213119.1

49. Glycerophosphodiester phosphodiesterase (Glycerophosphoserine), EC 3.1.4.46
   Glycerophosphoserine + H2O -> Glycerol 3-phosphate + H+ + L-Serine  (cytosol)
   Genes: WP_079212483.1

50. Glycerophosphodiester phosphodiesterase (Glycerophosphoinositol), EC 3.1.4.44
   Sn-Glycero-3-phospho-1-inositol + H2O -> Glycerol 3-phosphate + H+ + Myo-Inositol  (cytosol)
   Genes: WP_079212483.1

51. Lysophospholipase L2 (2-acylglycerophosphoethanolamine, n-C16:0), EC 3.1.1.5
   2-Acyl-sn-glycero-3-phosphoethanolamine (n-C16:0) + H2O -> Sn-Glycero-3-phosphoethanolamine + H+ + Hexadecanoate (n-C16:0)  (cytosol)
   Genes: WP_079212094.1 or WP_079213215.1

52. Glycerophosphodiester phosphodiesterase (Glycerophosphoethanolamine), EC 3.1.4.2, 3.1.4.46
   Sn-Glycero-3-phosphoethanolamine + H2O -> Ethanolamine + Glycerol 3-phosphate + H+  (cytosol)
   Genes: WP_079211957.1 or WP_079212483.1

53. 2-acyl-glycerophospho-ethanolamine acyltransferase (n-C16:0), EC 2.3.1.40
   2-Acyl-sn-glycero-3-phosphoethanolamine (n-C16:0) + ATP + Hexadecanoate (n-C16:0) -> AMP + Phosphatidylethanolamine (dihexadecanoyl, n-C16:0) + Diphosphate  (cytosol)
   Genes: WP_079213233.1

54. 2-acyl-glycerophospho-glycerol acyltransferase (n-C16:0)
   2-Acyl-sn-glycero-3-phosphoglycerol (n-C16:0) + ATP + Hexadecanoate (n-C16:0) -> AMP + Phosphatidylglycerol (dihexadecanoyl, n-C16:0) + Diphosphate  (cytosol)
   Genes: WP_079213233.1

55. Lysophospholipase L2 (2-acylglycerophosphoethanolamine, n-C16:1)
   2-Acyl-sn-glycero-3-phosphoethanolamine (n-C16:1) + H2O -> Sn-Glycero-3-phosphoethanolamine + H+ + Hexadecenoate (n-C16:1)  (cytosol)
   Genes: WP_079213215.1

56. 2-acyl-glycerophospho-ethanolamine acyltransferase (n-C16:1)
   2-Acyl-sn-glycero-3-phosphoethanolamine (n-C16:1) + ATP + Hexadecenoate (n-C16:1) -> AMP + Phosphatidylethanolamine (dihexadec-9enoyl, n-C16:1) + Diphosphate  (cytosol)
   Genes: WP_079213233.1

57. 2-acyl-glycerophospho-glycerol acyltransferase (n-C16:1)
   2-Acyl-sn-glycero-3-phosphoglycerol (n-C16:1) + ATP + Hexadecenoate (n-C16:1) -> AMP + Phosphatidylglycerol (dihexadec-9-enoyl, n-C16:1) + Diphosphate  (cytosol)
   Genes: WP_079213233.1

58. Lysophospholipase L2 (2-acylglycerophosphoethanolamine, n-C18:1)
   2-Acyl-sn-glycero-3-phosphoethanolamine (n-C18:1) + H2O -> Sn-Glycero-3-phosphoethanolamine + H+ + Octadecenoate (n-C18:1)  (cytosol)
   Genes: WP_079213215.1

59. 2-acyl-glycerophospho-ethanolamine acyltransferase (n-C18:1)
   2-Acyl-sn-glycero-3-phosphoethanolamine (n-C18:1) + ATP + Octadecenoate (n-C18:1) -> AMP + Phosphatidylethanolamine (dioctadec-11-enoyl, n-C18:1) + Diphosphate  (cytosol)
   Genes: WP_079213233.1

60. 2-acyl-glycerophospho-glycerol acyltransferase (n-C18:1)
   2-Acyl-sn-glycero-3-phosphoglycerol (n-C18:1) + ATP + Octadecenoate (n-C18:1) -> AMP + Phosphatidylglycerol (dioctadec-11-enoyl, n-C18:1) + Diphosphate  (cytosol)
   Genes: WP_079213233.1

61. Lysophospholipase L2 (2-acylglycerophosphoglycerol, n-C16:0)
   2-Acyl-sn-glycero-3-phosphoglycerol (n-C16:0) + H2O -> Glycerophosphoglycerol + H+ + Hexadecanoate (n-C16:0)  (cytosol)
   Genes: WP_079213215.1

62. Glycerophosphodiester phosphodiesterase (Glycerophosphoglycerol), EC 3.1.4.46
   Glycerophosphoglycerol + H2O -> Glycerol 3-phosphate + Glycerol + H+  (cytosol)
   Genes: WP_079212483.1

63. Lysophospholipase L2 (2-acylglycerophosphoglycerol, n-C16:1)
   2-Acyl-sn-glycero-3-phosphoglycerol (n-C16:1) + H2O -> Glycerophosphoglycerol + H+ + Hexadecenoate (n-C16:1)  (cytosol)
   Genes: WP_079213215.1

64. Lysophospholipase L2 (2-acylglycerophosphoglycerol, n-C18:1)
   2-Acyl-sn-glycero-3-phosphoglycerol (n-C18:1) + H2O -> Glycerophosphoglycerol + H+ + Octadecenoate (n-C18:1)  (cytosol)
   Genes: WP_079213215.1

65. Phosphatidylglycerol phosphate phosphatase (periplasm, n-C14:0), EC 3.1.3.27
   H2O + Phosphatidylglycerophosphate (didodecanoyl, n-C12:0) -> Phosphatidylglycerol (didodecanoyl, n-C12:0) + Phosphate  (periplasm)

66. Cardiolipin synthase (periplasmic, n-C12:0)
   2 Phosphatidylglycerol (didodecanoyl, n-C12:0) <-> Cardiolipin (tetradodecanoyl, n-C12:0) + Glycerol  (periplasm)
   Genes: WP_007876457.1

67. Cardiolipin hydrolase (periplasm, n-C12:0)
   Cardiolipin (tetradodecanoyl, n-C12:0) + H2O -> H+ + 1,2-didodecanoyl-sn-glycerol 3-phosphate + Phosphatidylglycerol (didodecanoyl, n-C12:0)  (periplasm)

68. Phosphatidate phosphatase (periplasmic, n-C12:0)
   H2O + 1,2-didodecanoyl-sn-glycerol 3-phosphate -> 1,2-Diacyl-sn-glycerol (didodecanoyl, n-C12:0) + Phosphate  (periplasm)

69. Phospholipase A1 (phosphatidylglycerol, n-C12:0) (periplasm)
   H2O + Phosphatidylglycerol (didodecanoyl, n-C12:0) -> 2-Acyl-sn-glycero-3-phosphoglycerol (n-C12:0) + Dodecanoate (n-C12:0) + H+  (periplasm)

70. Cardiolipin synthase (periplasmic, n-C14:0)
   2 Phosphatidylglycerol (ditetradecanoyl, n-C14:0) <-> Cardiolipin (tetratetradecanoyl, n-C14:0) + Glycerol  (periplasm)
   Genes: WP_007876457.1

71. Cardiolipin hydrolase (periplasm, n-C14:0)
   Cardiolipin (tetratetradecanoyl, n-C14:0) + H2O -> H+ + 1,2-ditetradecanoyl-sn-glycerol 3-phosphate + Phosphatidylglycerol (ditetradecanoyl, n-C14:0)  (periplasm)

72. Phosphatidate phosphatase (periplasmic, n-C14:0)
   H2O + 1,2-ditetradecanoyl-sn-glycerol 3-phosphate -> 1,2-Diacyl-sn-glycerol (ditetradecanoyl, n-C14:0) + Phosphate  (periplasm)

73. Phospholipase A1 (phosphatidylglycerol, n-C14:0) (periplasm)
   H2O + Phosphatidylglycerol (ditetradecanoyl, n-C14:0) -> 2-Acyl-sn-glycero-3-phosphoglycerol (n-C14:0) + H+ + Tetradecanoate (n-C14:0)  (periplasm)

74. Cardiolipin synthase (periplasmic, n-C14:1)
   2 Phosphatidylglycerol (ditetradec-7-enoyl, n-C14:1) <-> Cardiolipin (tetratetradec-7-enoyl, n-C14:1) + Glycerol  (periplasm)
   Genes: WP_007876457.1

75. Cardiolipin hydrolase (periplasm, n-C14:1)
   Cardiolipin (tetratetradec-7-enoyl, n-C14:1) + H2O -> H+ + 1,2-ditetradec-7-enoyl-sn-glycerol 3-phosphate + Phosphatidylglycerol (ditetradec-7-enoyl, n-C14:1)  (periplasm)

76. Phosphatidate phosphatase (periplasmic, n-C14:1)
   H2O + 1,2-ditetradec-7-enoyl-sn-glycerol 3-phosphate -> 1,2-Diacyl-sn-glycerol (ditetradec-7-enoyl, n-C14:1) + Phosphate  (periplasm)

77. Phospholipase A1 (phosphatidylglycerol, n-C14:1) (periplasm)
   H2O + Phosphatidylglycerol (ditetradec-7-enoyl, n-C14:1) -> 2-Acyl-sn-glycero-3-phosphoglycerol (n-C14:1) + H+ + Tetradecenoate (n-C14:1)  (periplasm)

78. Cardiolipin synthase (periplasmic, n-C16:0)
   2 Phosphatidylglycerol (dihexadecanoyl, n-C16:0) <-> Cardiolipin (tetrahexadecanoyl, n-C16:0) + Glycerol  (periplasm)
   Genes: WP_007876457.1

79. Cardiolipin hydrolase (periplasm, n-C16:0)
   Cardiolipin (tetrahexadecanoyl, n-C16:0) + H2O -> H+ + 1,2-dihexadecanoyl-sn-glycerol 3-phosphate + Phosphatidylglycerol (dihexadecanoyl, n-C16:0)  (periplasm)

80. Phospholipase A2 (phosphatidate, n-C16:0) (periplasm), EC 3.1.1.4
   H2O + 1,2-dihexadecanoyl-sn-glycerol 3-phosphate -> 1-hexadecanoyl-sn-glycerol 3-phosphate + H+ + Hexadecanoate (n-C16:0)  (periplasm)

81. Lysophospholipase L1 (2-acylglycerophosphotidate, n-C16:0) (periplasm), EC 3.1.1.5
   1-hexadecanoyl-sn-glycerol 3-phosphate + H2O -> Glycerol 3-phosphate + H+ + Hexadecanoate (n-C16:0)  (periplasm)
   Genes: WP_079211376.1

82. Phospholipase A1 (phosphatidylglycerol, n-C16:0) (periplasm)
   H2O + Phosphatidylglycerol (dihexadecanoyl, n-C16:0) -> 2-Acyl-sn-glycero-3-phosphoglycerol (n-C16:0) + H+ + Hexadecanoate (n-C16:0)  (periplasm)

83. Cardiolipin synthase (periplasmic, n-C16:1)
   2 Phosphatidylglycerol (dihexadec-9-enoyl, n-C16:1) <-> Cardiolipin (tetrahexadec-9-enoyl, n-C16:1) + Glycerol  (periplasm)
   Genes: WP_007876457.1

84. Cardiolipin hydrolase (periplasm, n-C16:1)
   Cardiolipin (tetrahexadec-9-enoyl, n-C16:1) + H2O -> H+ + 1,2-dihexadec-9-enoyl-sn-glycerol 3-phosphate + Phosphatidylglycerol (dihexadec-9-enoyl, n-C16:1)  (periplasm)

85. Phosphatidate phosphatase (periplasmic, n-C16:1)
   H2O + 1,2-dihexadec-9-enoyl-sn-glycerol 3-phosphate -> 1,2-Diacyl-sn-glycerol (dihexadec-9-enoyl, n-C16:1) + Phosphate  (periplasm)

86. Phospholipase A1 (phosphatidylglycerol, n-C16:1) (periplasm)
   H2O + Phosphatidylglycerol (dihexadec-9-enoyl, n-C16:1) -> 2-Acyl-sn-glycero-3-phosphoglycerol (n-C16:1) + H+ + Hexadecenoate (n-C16:1)  (periplasm)

87. Cardiolipin synthase (periplasmic, n-C18:0)
   2 Phosphatidylglycerol (dioctadecanoyl, n-C18:0) <-> Cardiolipin (tetraoctadecanoyl, n-C18:0) + Glycerol  (periplasm)
   Genes: WP_007876457.1

88. Cardiolipin hydrolase (periplasm, n-C18:0)
   Cardiolipin (tetraoctadecanoyl, n-C18:0) + H2O -> H+ + 1,2-dioctadecanoyl-sn-glycerol 3-phosphate + Phosphatidylglycerol (dioctadecanoyl, n-C18:0)  (periplasm)

89. Phosphatidate phosphatase (periplasmic, n-C18:0)
   H2O + 1,2-dioctadecanoyl-sn-glycerol 3-phosphate -> 1,2-Diacyl-sn-glycerol (dioctadecanoyl, n-C18:0) + Phosphate  (periplasm)

90. Phospholipase A1 (phosphatidylglycerol, n-C18:0) (periplasm)
   H2O + Phosphatidylglycerol (dioctadecanoyl, n-C18:0) -> 2-Acyl-sn-glycero-3-phosphoglycerol (n-C18:0) + H+ + Octadecanoate (n-C18:0)  (periplasm)

91. Cardiolipin synthase (periplasmic, n-C18:1)
   2 Phosphatidylglycerol (dioctadec-11-enoyl, n-C18:1) <-> Cardiolipin (tetraoctadec-11-enoyl, n-C18:1) + Glycerol  (periplasm)
   Genes: WP_007876457.1

92. Cardiolipin hydrolase (periplasm, n-C18:1)
   Cardiolipin (tetraoctadec-11-enoyl, n-C18:1) + H2O -> H+ + 1,2-dioctadec-11-enoyl-sn-glycerol 3-phosphate + Phosphatidylglycerol (dioctadec-11-enoyl, n-C18:1)  (periplasm)

93. Phospholipase A2 (phosphatidate, n-C18:1) (periplasm)
   H2O + 1,2-dioctadec-11-enoyl-sn-glycerol 3-phosphate -> 1-octadec-11-enoyl-sn-glycerol 3-phosphate + H+ + Octadecenoate (n-C18:1)  (periplasm)

94. Lysophospholipase L1 (2-acylglycerophosphotidate, n-C18:1) (periplasm)
   1-octadec-11-enoyl-sn-glycerol 3-phosphate + H2O -> Glycerol 3-phosphate + H+ + Octadecenoate (n-C18:1)  (periplasm)
   Genes: WP_079211376.1

95. Phospholipase A1 (phosphatidylglycerol, n-C18:1) (periplasm)
   H2O + Phosphatidylglycerol (dioctadec-11-enoyl, n-C18:1) -> 2-Acyl-sn-glycero-3-phosphoglycerol (n-C18:1) + H+ + Octadecenoate (n-C18:1)  (periplasm)

96. Phospholipase A2 (phosphatidylglycerol, n-C18:1) (periplasm)
   H2O + Phosphatidylglycerol (dioctadec-11-enoyl, n-C18:1) -> 1-Acyl-sn-glycero-3-phosphoglycerol (n-C18:1) + H+ + Octadecenoate (n-C18:1)  (periplasm)

97. Lysophospholipase L1  2 acylglycerophosphoglycerol  n C181   periplasm
   1-Acyl-sn-glycero-3-phosphoglycerol (n-C18:1) + H2O -> Glycerophosphoglycerol + H+ + Vaccenic acid  (periplasm)
   Genes: WP_079211376.1

98. Lysophospholipase L1 (2-acylglycerophosphoglycerol, n-C18:1) (periplasm)
   1-Acyl-sn-glycero-3-phosphoglycerol (n-C18:1) + H2O -> Glycerophosphoglycerol + H+ + Octadecenoate (n-C18:1)  (periplasm)
   Genes: WP_079211376.1

99. Phosphatidylglycerol phosphate phosphatase (periplasm, n-C14:0)
   H2O + Phosphatidylglycerophosphate (ditetradecanoyl, n-C14:0) -> Phosphatidylglycerol (ditetradecanoyl, n-C14:0) + Phosphate  (periplasm)

100. Phosphatidylglycerol phosphate phosphatase (periplasm, n-C14:1)
   H2O + Phosphatidylglycerophosphate (ditetradec-7-enoyl, n-C14:1) -> Phosphatidylglycerol (ditetradec-7-enoyl, n-C14:1) + Phosphate  (periplasm)

101. Phosphatidylglycerol phosphate phosphatase (periplasm, n-C16:0), EC 3.1.3.27
   H2O + Phosphatidylglycerophosphate (dihexadecanoyl, n-C16:0) -> Phosphatidylglycerol (dihexadecanoyl, n-C16:0) + Phosphate  (periplasm)

102. Phosphatidylglycerol phosphate phosphatase (periplasm, n-C16:1), EC 3.1.3.27
   H2O + Phosphatidylglycerophosphate (dihexadec-9-enoyl, n-C16:1) -> Phosphatidylglycerol (dihexadec-9-enoyl, n-C16:1) + Phosphate  (periplasm)

103. Phosphatidylglycerol phosphate phosphatase (periplasm, n-C18:0), EC 3.1.3.27
   H2O + Phosphatidylglycerophosphate (dioctadecanoyl, n-C18:0) -> Phosphatidylglycerol (dioctadecanoyl, n-C18:0) + Phosphate  (periplasm)

104. Phosphatidylglycerol phosphate phosphatase (periplasm, n-C18:1), EC 3.1.3.27
   H2O + Phosphatidylglycerophosphate (dioctadec-11-enoyl, n-C18:1) -> Phosphatidylglycerol (dioctadec-11-enoyl, n-C18:1) + Phosphate  (periplasm)

105. Phospholipase A1 (phosphatidylethanolamine, n-C12:0) (periplasm)
   H2O + Phosphatidylethanolamine (didodecanoyl, n-C12:0) -> 2-Acyl-sn-glycero-3-phosphoethanolamine (n-C12:0) + Dodecanoate (n-C12:0) + H+  (periplasm)

106. Phospholipase A1 (phosphatidylethanolamine, n-C16:1) (periplasm)
   H2O + Phosphatidylethanolamine (dihexadec-9enoyl, n-C16:1) -> 2-Acyl-sn-glycero-3-phosphoethanolamine (n-C16:1) + H+ + Hexadecenoate (n-C16:1)  (periplasm)

107. Phospholipase A1 (phosphatidylethanolamine, n-C18:0) (periplasm), EC 3.1.1.32
   H2O + Phosphatidylethanolamine (dioctadecanoyl, n-C18:0) -> 2-Acyl-sn-glycero-3-phosphoethanolamine (n-C18:0) + H+ + Octadecanoate (n-C18:0)  (periplasm)

108. Phospholipase A1 (phosphatidylethanolamine, n-C18:1) (periplasm)
   H2O + Phosphatidylethanolamine (dioctadec-11-enoyl, n-C18:1) -> 2-Acyl-sn-glycero-3-phosphoethanolamine (n-C18:1) + H+ + Octadecenoate (n-C18:1)  (periplasm)

109. Phospholipase A2  phosphatidylethanolamine  n C181   periplasm
   H2O + Phosphatidylethanolamine (dioctadec-11-enoyl, n-C18:1) -> 1-Acyl-sn-glycero-3-phosphoethanolamine (n-C18:1) + H+ + Vaccenic acid  (periplasm)

110. Lysophospholipase L1  2 acylglycerophosphoethanolamine  n C181   periplasm
   1-Acyl-sn-glycero-3-phosphoethanolamine (n-C18:1) + H2O -> Sn-Glycero-3-phosphoethanolamine + H+ + Vaccenic acid  (periplasm)
   Genes: WP_079211376.1

111. Lysophospholipase L1 (2-acylglycerophosphoethanolamine, n-C18:1) (periplasm)
   1-Acyl-sn-glycero-3-phosphoethanolamine (n-C18:1) + H2O -> Sn-Glycero-3-phosphoethanolamine + H+ + Octadecenoate (n-C18:1)  (periplasm)
   Genes: WP_079211376.1